One subsystem of EMBL GEMs Gemmatimonas aurantiaca T 27, a genome-scale metabolic model of Gemmatimonas aurantiaca T 27: 47 reactions and 29 genes.
The model file names no subsystems; reactions are grouped by the subsystem or pathway that their identifiers have in BiGG, VMH, KEGG or MetaCyc, so a group may be only a fragment of its pathway.

1. 2 Phosphoglycolate transport inout via proton symport
   H+ [extracellular space] + 2-Phosphoglycolate [extracellular space] ⇌ 2-Phosphoglycolate [cytosol] + H+ [cytosol]

2. 3  AMP transport inout via proton symport
   3'-AMP [extracellular space] + H+ [extracellular space] ⇌ H+ [cytosol] + 3'-AMP [cytosol]

3. 3  CMP transport in via proton symport
   3'-cmp [extracellular space] + H+ [extracellular space] ⇌ H+ [cytosol] + 3'-cmp [cytosol]

4. Guanosine 3  phsophate transport inout via proton symport
   3'-GMP [extracellular space] + H+ [extracellular space] ⇌ H+ [cytosol] + 3'-GMP [cytosol]

5. 3  UMP transport in via proton symport
   3'-UMP [extracellular space] + H+ [extracellular space] ⇌ H+ [cytosol] + 3'-UMP [cytosol]

6. 4-hydroxy-L-threonine transport
   4-Hydroxy-L-threonine [extracellular space] ⇌ 4-Hydroxy-L-threonine [periplasm]
   Genes: WP_012682709.1

7. L arabinitol transport via passive diffusion
   L Arabinitol [extracellular space] ⇌ L Arabinitol [cytosol]

8. Acetoin transport via ABC system
   ATP [cytosol] + H2O [cytosol] + R Acetoin [extracellular space] → ADP [cytosol] + H+ [cytosol] + Phosphate [cytosol] + R Acetoin [cytosol]

9. L-arabinose transport via proton symport
   L-Arabinose [extracellular space] + H+ [extracellular space] ⇌ L-Arabinose [cytosol] + H+ [cytosol]
   Genes: WP_083765529.1

10. L aspartate reversible transport via proton symport
   L-Aspartate [extracellular space] + H+ [extracellular space] ⇌ L-Aspartate [cytosol] + H+ [cytosol]
   Genes: WP_012683494.1

11. Cadmium transport out via ABC system, EC 3.6.3.46
   ATP [cytosol] + Cadmium [cytosol] + H2O [cytosol] → ADP [cytosol] + H+ [cytosol] + Phosphate [cytosol] + Cadmium [extracellular space]
   Genes: WP_041265334.1

12. Cadminum transport out via antiport
   Cadmium [cytosol] + H+ [extracellular space] + Potassium [extracellular space] → H+ [cytosol] + Potassium [cytosol] + Cadmium [extracellular space]
   Genes: WP_012683449.1

13. Citrate transport in via Ni complex
   Citrate [extracellular space] + H+ [extracellular space] + Nickel [extracellular space] → Citrate [cytosol] + H+ [cytosol] + Nickel [cytosol]

14. Cobalt (Co+2) transport via diffusion (extracellular to cytoplasm)
   Co2+ [cytosol] ⇌ Co2+ [extracellular space]
   Genes: WP_083765453.1

15. Copper export via ATPase, EC 3.6.3.4
   ATP [cytosol] + Cu2+ [cytosol] + H2O [cytosol] → ADP [cytosol] + H+ [cytosol] + Phosphate [cytosol] + Cu2+ [extracellular space]
   Genes: WP_012682814.1 or WP_012682815.1 or WP_015894714.1

16. Diacetyl transport out via proton antiport
   H+ [extracellular space] + Diacetyl [cytosol] → H+ [cytosol] + Diacetyl [extracellular space]

17. Iron (II) transport via ABC system
   ATP [cytosol] + H2O [cytosol] + Fe2+ [extracellular space] → ADP [cytosol] + Fe2+ [cytosol] + H+ [cytosol] + Phosphate [cytosol]
   Genes: WP_052574209.1 or WP_052574417.1

18. Iron (III) transport via ABC system, EC 3.6.3.30
   ATP [cytosol] + H2O [cytosol] + Fe3+ [extracellular space] → ADP [cytosol] + Fe3+ [cytosol] + H+ [cytosol] + Phosphate [cytosol]
   Genes: (WP_012681798.1 and WP_012681799.1 and WP_052574181.1) or (WP_012681799.1 and WP_012681985.1 and WP_052574181.1)

19. Iron  III  dicitrate transport via ABC system
   ATP [cytosol] + H2O [cytosol] + 2 Citrate [extracellular space] + Fe3+ [extracellular space] → ADP [cytosol] + 2 Citrate [cytosol] + Fe3+ [cytosol] + H+ [cytosol] + Phosphate [cytosol]
   Genes: WP_015894359.1

20. D-fructose transport via PEP:Pyr PTS
   Phosphoenolpyruvate [cytosol] + D-Fructose [extracellular space] → D-Fructose 1-phosphate [cytosol] + Pyruvate [cytosol]
   Genes: WP_012683230.1

21. Fumarate reversible transport via symport
   Fumarate [extracellular space] + H+ [extracellular space] ⇌ Fumarate [cytosol] + H+ [cytosol]
   Genes: WP_012681526.1

22. D galactose transport in via proton symport
   D-Galactose [extracellular space] + H+ [extracellular space] → D-Galactose [cytosol] + H+ [cytosol]
   Genes: WP_083765529.1

23. D-galacturonate transport via proton symport, reversible
   D-Galacturonate [extracellular space] + H+ [extracellular space] ⇌ D-Galacturonate [cytosol] + H+ [cytosol]
   Genes: WP_015895405.1

24. D-glucuronate transport via proton symport, reversible
   D-Glucuronate [extracellular space] + H+ [extracellular space] ⇌ D-Glucuronate [cytosol] + H+ [cytosol]
   Genes: WP_015895405.1

25. L glutamate transport via proton symport  reversible
   L-Glutamate [extracellular space] + H+ [extracellular space] ⇌ L-Glutamate [cytosol] + H+ [cytosol]
   Genes: WP_012683494.1

26. Na+/glutamate symport
   L-Glutamate [extracellular space] + Sodium [extracellular space] → L-Glutamate [cytosol] + Sodium [cytosol]
   Genes: WP_012683494.1

27. Glycine betaine transport via proton symport, reversible
   Glycine betaine [extracellular space] + H+ [extracellular space] ⇌ Glycine betaine [cytosol] + H+ [cytosol]

28. Glycerol transport via uniport (facilitated diffusion)
   Glycerol [extracellular space] → Glycerol [cytosol]
   Genes: WP_041266748.1

29. Hexadecanoate transport via proton symport
   H+ [periplasm] + Hexadecanoate (n-C16:0) [periplasm] → H+ [cytosol] + Hexadecanoate (n-C16:0) [cytosol]
   Genes: WP_012683171.1

30. Hexanesulfonate transport via ABC system
   ATP [cytosol] + H2O [cytosol] + Hexanesulfonate [extracellular space] → ADP [cytosol] + H+ [cytosol] + Phosphate [cytosol] + Hexanesulfonate [cytosol]

31. Mercury transport
   Hg2+ [extracellular space] ⇌ Hg2+ [cytosol]
   Genes: WP_015894715.1

32. Ydroxyphenylacetate transport in via proton symporter
   H+ [extracellular space] + 4-Hydroxyphenylacetate [extracellular space] ⇌ H+ [cytosol] + 4-Hydroxyphenylacetate [cytosol]
   Genes: WP_015895622.1

33. Potassium transport via uniport (facilitated diffusion)
   Potassium [extracellular space] → Potassium [cytosol]
   Genes: WP_015895489.1

34. L-leucine transport in via sodium symport
   L-Leucine [periplasm] + Sodium [periplasm] ⇌ L-Leucine [cytosol] + Sodium [cytosol]

35. D malate transport in via proton symport
   H+ [extracellular space] + D-Malate [extracellular space] → H+ [cytosol] + D-Malate [cytosol]

36. L malate reversible transport via proton symport
   H+ [extracellular space] + L-Malate [extracellular space] ⇌ H+ [cytosol] + L-Malate [cytosol]
   Genes: WP_012681526.1

37. Maltose transport via ABC system, EC 3.6.3.19
   ATP [cytosol] + H2O [cytosol] + Maltose [extracellular space] → ADP [cytosol] + H+ [cytosol] + Maltose [cytosol] + Phosphate [cytosol]

38. Magnesium transport in/out via permease (no H+)
   Magnesium [extracellular space] → Magnesium [cytosol]
   Genes: WP_015894515.1 or WP_083765453.1

39. Manganese transport in via proton symport
   H+ [extracellular space] + Mn2+ [extracellular space] → H+ [cytosol] + Mn2+ [cytosol]
   Genes: WP_015894525.1

40. Sodium proton antiporter (H:NA is 2)
   Sodium [cytosol] + 2 H+ [extracellular space] → 2 H+ [cytosol] + Sodium [extracellular space]
   Genes: WP_012681769.1

41. Phosphate transport via ABC system, EC 3.6.3.27
   ATP [cytosol] + H2O [cytosol] + Phosphate [extracellular space] → ADP [cytosol] + H+ [cytosol] + 2 Phosphate [cytosol]
   Genes: WP_015894180.1

42. Raffinose transport in via proton symport
   H+ [extracellular space] + Raffinose [extracellular space] → H+ [cytosol] + Raffinose [cytosol]

43. Sulfate transport in via proton symport
   H+ [extracellular space] + Sulfate [extracellular space] → H+ [cytosol] + Sulfate [cytosol]
   Genes: WP_015894263.1

44. Sulfur diffusion
   Sulfur [extracellular space] ⇌ Sulfur [cytosol]
   Genes: none (spontaneous)

45. Sucrose transport via PEP:Pyr PTS
   Phosphoenolpyruvate [cytosol] + Sucrose [extracellular space] → Pyruvate [cytosol] + Sucrose 6-phosphate [cytosol]

46. Tartrate/succinate antiporter
   Succinate [cytosol] + L-tartrate [extracellular space] ⇌ L-tartrate [cytosol] + Succinate [extracellular space]
   Genes: WP_015895622.1

47. Zinc transport out via antiport
   Zinc [cytosol] + H+ [extracellular space] + Potassium [extracellular space] → H+ [cytosol] + Potassium [cytosol] + Zinc [extracellular space]
   Genes: WP_012683449.1

Subsystem: Transport